# Metabolic pathways - Haloarcula hispanica N601 (part 6 of 6)
KEGG pathway hhn01100
Organism: Haloarcula hispanica N601 (Prokaryotes > Archaea > Methanobacteriota > Haloarcula)
Projected from a reference pathway through KEGG orthologs, so not all of it need apply to this organism.

[Further reactions]
* NAD+ <=> NADP+. ATP + NAD+ <=> ADP + NADP+ (R00104, EC 2.7.1.23). Catalysed by NAD+ kinase: HISP_03200, HISP_07030.
* NAD+ <=> Nicotinamide. NAD+ + Histone N6-acetyl-L-lysine + H2O <=> Nicotinamide + Histone-L-lysine + O-Acetyl-ADP-ribose + H+ (R10633, EC 2.3.1.286). Catalysed by NAD-dependent protein deacetylase/lipoamidase: HISP_05980.
* NAD+ <=> Nicotinamide. NAD+ + Protein N6-acetyl-L-lysine + H2O <=> Nicotinamide + Protein lysine + O-Acetyl-ADP-ribose + H+ (R10634, EC 2.3.1.286). Catalysed by NAD-dependent protein deacetylase/lipoamidase: HISP_05980.
* dGDP <=> dGTP. dGTP + Pyruvate <=> dGDP + Phosphoenolpyruvate (R01858, EC 2.7.1.40). Catalysed by pyruvate kinase: HISP_06425.
* dCDP <=> dCMP. ATP + dCMP <=> ADP + dCDP (R01665, EC 2.7.4.25). Catalysed by CMP/dCMP kinase: HISP_03015.
* L-Alanine <=> Pyruvate. L-Alanine + NAD+ + H2O <=> Pyruvate + Ammonia + NADH + H+ (R00396, EC 1.4.1.1). Catalysed by alanine dehydrogenase: HISP_01095, HISP_05010.
* 2,3-Dihydroxytoluene <=> 2-Hydroxy-6-keto-2,4-heptadienoate. 2,3-Dihydroxytoluene + Oxygen <=> 2-Hydroxy-6-keto-2,4-heptadienoate (R04089, EC 1.13.11.2). Catalysed by catechol 2,3-dioxygenase: HISP_09010.
* Formate <=> CO2. Formate + NAD+ <=> H+ + CO2 + NADH (R00519, EC 1.17.1.9). Catalysed by formate dehydrogenase major subunit: HISP_09790, HISP_19340; formate dehydrogenase iron-sulfur subunit: HISP_09795.
* Formate <=> CO2. Formate + Coenzyme F420 <=> CO2 + Reduced coenzyme F420 (R10797, EC 1.17.98.3). Catalysed by formate dehydrogenase (coenzyme F420) alpha subunit: HISP_18370.
* 4-Guanidinobutanamide <=> 4-Guanidinobutanoate. 4-Guanidinobutanamide + H2O <=> 4-Guanidinobutanoate + Ammonia (R03180, EC 3.5.1.4). Catalysed by amidase: HISP_17325.
* Indole <=> L-Tryptophan. L-Tryptophan + H2O <=> Indole + Pyruvate + Ammonia (R00673, EC 4.1.99.1). Catalysed by tryptophanase: tnaA (HISP_14600).
* Indole <=> L-Tryptophan. L-Serine + Indole <=> L-Tryptophan + H2O (R00674, EC 4.2.1.20). Catalysed by tryptophan synthase alpha chain: HISP_12205; tryptophan synthase beta chain: HISP_12210.
* D-Glucono-1,5-lactone <=> D-Glucose. D-Glucose + Quinone <=> D-Glucono-1,5-lactone + Hydroquinone (R00305, EC 1.1.5.9). Catalysed by glucose dehydrogenase: HISP_05725.
* O-Phospho-L-serine <=> L-Cysteine. O-Phospho-L-serine + Hydrogen sulfide <=> L-Cysteine + Orthophosphate (R07274, EC 2.5.1.47). Catalysed by cysteine synthase: HISP_04580, HISP_09335.
* Thiamine <=> 5-(2-Hydroxyethyl)-4-methylthiazole + 4-Amino-5-hydroxymethyl-2-methylpyrimidine. Thiamine + H2O <=> 4-Amino-5-hydroxymethyl-2-methylpyrimidine + 5-(2-Hydroxyethyl)-4-methylthiazole + H+ (R02133, EC 3.5.99.2). Catalysed by thiaminase (transcriptional activator TenA): HISP_11685, HISP_11690.
* 4-Amino-5-aminomethyl-2-methylpyrimidine <=> 4-Amino-5-hydroxymethyl-2-methylpyrimidine. 4-Amino-5-aminomethyl-2-methylpyrimidine + H2O <=> 4-Amino-5-hydroxymethyl-2-methylpyrimidine + Ammonia (R09993, EC 3.5.99.2). Catalysed by thiaminase (transcriptional activator TenA): HISP_11685, HISP_11690.
* Thymidine <=> dTMP. dTMP + H2O <=> Thymidine + Orthophosphate (R01569, EC 3.1.3.5). Catalysed by 5'-nucleotidase: HISP_05265; 5'/3'-nucleotidase: HISP_05775; 5'-nucleotidase / UDP-sugar diphosphatase: HISP_01515.
* 3-Oxopimeloyl-CoA <=> Glutaryl-CoA. 3-Oxopimeloyl-CoA + CoA <=> Glutaryl-CoA + Acetyl-CoA (R05586, EC 2.3.1.16). Catalysed by acetyl-CoA acyltransferase: HISP_00555, HISP_16995.
* Biotin <=> Biotinyl-5'-AMP. ATP + Biotin <=> Diphosphate + Biotinyl-5'-AMP (R01074, EC 6.3.4.15). Catalysed by BirA family transcriptional regulator, biotin operon repressor / biotin---[acetyl-CoA-carboxylase] ligase: HISP_03955.
* Biotinyl-5'-AMP <=> Holo-[carboxylase]. Biotinyl-5'-AMP + Apo-[carboxylase] <=> AMP + Holo-[carboxylase] (R05145, EC 6.3.4.15). Catalysed by BirA family transcriptional regulator, biotin operon repressor / biotin---[acetyl-CoA-carboxylase] ligase: HISP_03955.
* Urea <=> HCO3-. Urea + 2 H2O <=> HCO3- + 2 Ammonia (R13420, EC 3.5.1.5). Catalysed by urease subunit alpha: ureC (HISP_18560); urease subunit beta: HISP_18565; urease subunit gamma: HISP_18555.
* HCO3- <=> CO2. HCO3- + H+ <=> CO2 + H2O (R10092, EC 4.2.1.1). Catalysed by carbonic anhydrase: HISP_07165.
* Starch <=> alpha-D-Glucose. Starch + H2O <=> D-Glucose + Starch (R01790, EC 3.2.1.3). Catalysed by glucoamylase: HISP_14200; glucan 1,4-alpha-glucosidase: HISP_15050.
* Starch <=> Dextrin. Starch <=> Dextrin + Maltose (R02112, EC 3.2.1.1, 3.2.1.133). Catalysed by alpha-amylase: HISP_06960; cyclomaltodextrinase / maltogenic alpha-amylase / neopullulanase: HISP_12590, HISP_14190.
* Cyclomaltodextrin <=> Maltodextrin. Cyclomaltodextrin + H2O <=> Maltodextrin (R03122, EC 3.2.1.54). Catalysed by cyclomaltodextrinase / maltogenic alpha-amylase / neopullulanase: HISP_12590, HISP_14190.
* Maltodextrin <=> Maltose. Maltodextrin + H2O <=> Maltose (R11262, EC 3.2.1.1, 3.2.1.133). Catalysed by alpha-amylase: HISP_06960; cyclomaltodextrinase / maltogenic alpha-amylase / neopullulanase: HISP_12590, HISP_14190.
* Maltose <=> D-Glucose. Amylose + n D-Glucose <=> n Maltose (R05196, EC 2.4.1.25). Catalysed by 4-alpha-glucanotransferase: HISP_12565.
* S-Adenosyl-L-homocysteine <=> S-Inosyl-L-homocysteine. S-Adenosyl-L-homocysteine + H2O <=> S-Inosyl-L-homocysteine + Ammonia (R00193, EC 3.5.4.28). Catalysed by 5-methylthioadenosine/S-adenosylhomocysteine deaminase: HISP_00655, HISP_19650, HISP_19780.
* 4a-Hydroxytetrahydrobiopterin <=> Dihydrobiopterin. 4a-Hydroxytetrahydrobiopterin <=> Dihydrobiopterin + H2O (R04734, EC 4.2.1.96). Catalysed by 4a-hydroxytetrahydrobiopterin dehydratase: HISP_11420.
* Tetrahydrobiopterin <=> 7,8-Dihydrobiopterin. Tetrahydrobiopterin + NADP+ <=> 7,8-Dihydrobiopterin + NADPH + H+ (R11765, EC 1.5.1.3). Catalysed by dihydrofolate reductase: HISP_07650, HISP_19185.
* Naringenin <=> Naringenin 7-O-beta-D-glucoside. Naringenin 7-O-beta-D-glucoside + H2O <=> Naringenin + beta-D-Glucose (R13081, EC 3.2.1.21). Catalysed by beta-glucosidase: HISP_04760, HISP_08780.
* (S)-4-Hydroxymandelonitrile <=> Dhurrin. Dhurrin + H2O <=> (S)-4-Hydroxymandelonitrile + beta-D-Glucose (R10035, EC 3.2.1.21). Catalysed by beta-glucosidase: HISP_04760, HISP_08780.
* Galactosylceramide <=> Sulfatide. Sulfatide + H2O <=> Galactosylceramide + Sulfate (R04856, EC 3.1.6.8). Catalysed by arylsulfatase A: HISP_07645.
* Reduced FMN <=> Dimethylbenzimidazole. Reduced FMN + Oxygen <=> Dimethylbenzimidazole + D-Erythrose 4-phosphate + H2O (R09083, EC 1.13.11.79). Catalysed by 5,6-dimethylbenzimidazole synthase: HISP_05665.
* Molybdoenzyme molybdenum cofactor <=> Guanylyl molybdenum cofactor. Molybdoenzyme molybdenum cofactor + GTP <=> Guanylyl molybdenum cofactor + Diphosphate (R11581, EC 2.7.7.77). Catalysed by molybdenum cofactor guanylyltransferase: HISP_09725.
* Molybdoenzyme molybdenum cofactor <=> Cytidylyl molybdenum cofactor. Molybdoenzyme molybdenum cofactor + CTP <=> Cytidylyl molybdenum cofactor + Diphosphate (R11582, EC 2.7.7.76). Catalysed by molybdenum cofactor cytidylyltransferase: HISP_19770.
* gamma-L-Glutamyl-L-cysteine <=> Bis-gamma-glutamylcystine. 2 gamma-L-Glutamyl-L-cysteine + NADP+ <=> Bis-gamma-glutamylcystine + NADPH + H+ (R02742, EC 1.8.1.13). Catalysed by bis-gamma-glutamylcystine reductase: HISP_03165.
* Propanoate <=> Propanoyl-CoA. ATP + Propanoate + CoA <=> ADP + Orthophosphate + Propanoyl-CoA (R00920, EC 6.2.1.13). Catalysed by acetate---CoA ligase (ADP-forming): HISP_07790.
* Propanoate <=> Propanoyl-CoA. ATP + Propanoate + CoA <=> AMP + Diphosphate + Propanoyl-CoA (R00925, EC 6.2.1.1). Catalysed by acetyl-CoA synthetase: HISP_02490, HISP_02500, HISP_06680, HISP_09835, HISP_16860, HISP_17100.
* myo-Inositol 4-phosphate <=> myo-Inositol. myo-Inositol 4-phosphate + H2O <=> myo-Inositol + Orthophosphate (R01186, EC 3.1.3.25). Catalysed by myo-inositol-1(or 4)-monophosphatase: HISP_08315.
* 4-Aminobutyraldehyde <=> 4-Aminobutanoate. 4-Aminobutyraldehyde + NADP+ + H2O <=> 4-Aminobutanoate + NADPH + H+ (R01986, EC 1.2.1.3). Catalysed by aldehyde dehydrogenase (NAD+): HISP_04880, HISP_12640, HISP_14760, HISP_17025.
* 4-Aminobutyraldehyde <=> 4-Aminobutanoate. 4-Aminobutyraldehyde + NAD+ + H2O <=> 4-Aminobutanoate + NADH + H+ (R02549, EC 1.2.1.3). Catalysed by aldehyde dehydrogenase (NAD+): HISP_04880, HISP_12640, HISP_14760, HISP_17025.
* 3,4-Dihydroxymandelaldehyde <=> 3,4-Dihydroxyphenylethyleneglycol. 3,4-Dihydroxyphenylethyleneglycol + NAD+ <=> 3,4-Dihydroxymandelaldehyde + NADH + H+ (R04880, EC 1.1.1.1). Catalysed by alcohol dehydrogenase: HISP_04840.
* Creatinine <=> Creatine. Creatinine + H2O <=> Creatine (R01884, EC 3.5.2.10). Catalysed by creatinine amidohydrolase: HISP_04990, HISP_18610, HISP_19230, HISP_19345.
* N-Methylhydantoin <=> N-Carbamoylsarcosine. ATP + N-Methylhydantoin + 2 H2O <=> ADP + Orthophosphate + N-Carbamoylsarcosine (R03187, EC 3.5.2.14). Catalysed by N-methylhydantoinase A: HISP_18305; N-methylhydantoinase B: HISP_18300.
* Raffinose <=> Melibiose. Raffinose + H2O <=> Melibiose + D-Fructose (R02410, EC 3.2.1.26). Catalysed by beta-fructofuranosidase: HISP_10455.
* Stachyose <=> D-Gal alpha 1->6D-Gal alpha 1->6D-Glucose. Stachyose + H2O <=> D-Gal alpha 1->6D-Gal alpha 1->6D-Glucose + D-Fructose (R03635, EC 3.2.1.26). Catalysed by beta-fructofuranosidase: HISP_10455.
* sn-Glycerol 3-phosphate <=> Glycerol. ATP + Glycerol <=> ADP + sn-Glycerol 3-phosphate (R00847, EC 2.7.1.30). Catalysed by glycerol kinase: glpK (HISP_06445).
* sn-Glycerol 3-phosphate <=> Glycerone phosphate. sn-Glycerol 3-phosphate + FAD <=> Glycerone phosphate + FADH2 (R00848, EC 1.1.5.3). Catalysed by glycerol-3-phosphate dehydrogenase: HISP_06455, HISP_12555; glycerol-3-phosphate dehydrogenase subunit B: HISP_06460; glycerol-3-phosphate dehydrogenase subunit C: HISP_06465.
* 1,2-Diacyl-3-alpha-D-glucosyl-sn-glycerol <=> alpha-Kojibiosyldiacylglycerol. UDP-glucose + 1,2-Diacyl-3-alpha-D-glucosyl-sn-glycerol <=> UDP + alpha-Kojibiosyldiacylglycerol (R05164, EC 2.4.1.208). Catalysed by 1,2-diacylglycerol-3-alpha-glucose alpha-1,2-glucosyltransferase: HISP_09885.
* 4-Deoxy-L-threo-hex-4-enopyranuronate <=> 5-Dehydro-4-deoxy-D-glucuronate (R13196, EC 4.2.99.25). Catalysed by unsaturated pyranuronate lyase: HISP_03315.
* D-Glucose 6-phosphate <=> D-Glucose. ATP + D-Glucose <=> ADP + D-Glucose 6-phosphate (R00299, EC 2.7.1.2). Catalysed by glucokinase: HISP_06430.
* D-Glucose 6-phosphate <=> D-Fructose 6-phosphate (R00771, EC 5.3.1.9). Catalysed by glucose-6-phosphate isomerase: HISP_02405.
* Lactosylceramide <=> Lactosylceramide sulfate. Lactosylceramide sulfate + H2O <=> Lactosylceramide + Sulfate (R12961, EC 3.1.6.8). Catalysed by arylsulfatase A: HISP_07645.
* Nitroalkane <=> Nitrite. Ethylnitronate + Oxygen + Reduced FMN <=> Acetaldehyde + Nitrite + FMN + H2O (R00025, EC 1.13.12.16). Catalysed by nitronate monooxygenase: HISP_04430.
* 4-Hydroxy-2-oxoglutarate <=> Glyoxylate. 4-Hydroxy-2-oxoglutarate <=> Pyruvate + Glyoxylate (R00470, EC 4.1.3.42). Catalysed by 2-dehydro-3-deoxyphosphogluconate aldolase / (4S)-4-hydroxy-2-oxoglutarate aldolase: HISP_02030.
* L-Asparagine <=> L-Aspartate. L-Asparagine + H2O <=> L-Aspartate + Ammonia (R00485, EC 3.5.1.1). Catalysed by L-asparaginase / beta-aspartyl-peptidase: HISP_03340.
* L-Asparagine <=> L-Aspartate. ATP + L-Aspartate + L-Glutamine + H2O <=> AMP + Diphosphate + L-Asparagine + L-Glutamate (R00578, EC 6.3.5.4). Catalysed by asparagine synthase (glutamine-hydrolysing): HISP_09935, HISP_19910.
* ITP <=> IMP. ITP + H2O <=> IMP + Diphosphate (R00720, EC 3.6.1.66). Catalysed by XTP/dITP diphosphohydrolase: HISP_14870.
* ITP <=> IDP. ATP + IDP <=> ADP + ITP (R00722, EC 2.7.4.6). Catalysed by nucleoside-diphosphate kinase: HISP_04450.
* Ethanol <=> Acetaldehyde. Ethanol + NAD+ <=> Acetaldehyde + NADH + H+ (R00754, EC 1.1.1.1). Catalysed by alcohol dehydrogenase: HISP_04840.
* D-Sorbitol <=> D-Fructose. D-Sorbitol + NAD+ <=> D-Fructose + NADH + H+ (R00875, EC 1.1.1.14). Catalysed by L-iditol 2-dehydrogenase: HISP_18860, HISP_18905.
* ADP-ribose <=> D-Ribose 5-phosphate. ADP-ribose + H2O <=> AMP + D-Ribose 5-phosphate (R01054, EC 3.6.1.13, 3.6.1.-). Catalysed by ADP-ribose diphosphatase: HISP_02595, HISP_13405.
* O-Acetyl-L-homoserine <=> L-Homocysteine. O-Acetyl-L-homoserine + Hydrogen sulfide <=> L-Homocysteine + Acetate (R01287, EC 2.5.1.49). Catalysed by O-acetylhomoserine (thiol)-lyase: HISP_00025, HISP_01680.
* D-Xylose <=> D-Xylonolactone. D-Xylose + NAD+ <=> D-Xylonolactone + NADH + H+ (R01429, EC 1.1.1.121, 1.1.1.175). Catalysed by D-xylose 1-dehydrogenase (NADP+, D-xylono-1,5-lactone-forming): HISP_01040.
* 2-Dehydro-3-deoxy-D-xylonate <=> 2,5-Dioxopentanoate. 2-Dehydro-3-deoxy-D-xylonate <=> 2,5-Dioxopentanoate + H2O (R09186, EC 4.2.1.141). Catalysed by 2-dehydro-3-deoxy-D-arabinonate dehydratase: HISP_09825.
* D-Xylose <=> D-Xylonolactone. D-Xylose + NADP+ <=> D-Xylonolactone + NADPH + H+ (R01430, EC 1.1.1.179). Catalysed by D-xylose 1-dehydrogenase (NADP+, D-xylono-1,5-lactone-forming): HISP_01040.
* D-Xylose <=> D-Xylono-1,4-lactone. D-Xylose + NADP+ <=> D-Xylono-1,4-lactone + NADPH + H+ (R12643, EC 1.1.1.424). Catalysed by D-xylose 1-dehydrogenase (NADP+, D-xylono-1,4-lactone-forming): HISP_01540, HISP_19955.
* Cob(I)alamin <=> Cobamide coenzyme. ATP + Cob(I)alamin <=> Triphosphate + Cobamide coenzyme (R01492, EC 2.5.1.17). Catalysed by cob(I)alamin adenosyltransferase: HISP_10505; cob(I)alamin adenosyltransferase: HISP_12445.
* 2-Amino-2-deoxy-D-gluconate <=> 2-Dehydro-3-deoxy-D-gluconate. 2-Amino-2-deoxy-D-gluconate <=> 2-Dehydro-3-deoxy-D-gluconate + Ammonia (R01544, EC 4.3.1.9). Catalysed by glucosaminate ammonia-lyase: HISP_08860.
* Deoxycytidine <=> dCMP. dCMP + H2O <=> Deoxycytidine + Orthophosphate (R01664, EC 3.1.3.5). Catalysed by 5'-nucleotidase: HISP_05265; 5'/3'-nucleotidase: HISP_05775; 5'-nucleotidase / UDP-sugar diphosphatase: HISP_01515.
* (R)-S-Lactoylglutathione <=> (R)-Lactate. (R)-S-Lactoylglutathione + H2O <=> Glutathione + (R)-Lactate (R01736, EC 3.1.2.6). Catalysed by hydroxyacylglutathione hydrolase: HISP_00480.
* O-Acetyl-L-homoserine <=> L-Homoserine. Acetyl-CoA + L-Homoserine <=> CoA + O-Acetyl-L-homoserine (R01776, EC 2.3.1.31). Catalysed by homoserine O-acetyltransferase/O-succinyltransferase: HISP_01685.
* O-Acetyl-L-homoserine <=> L-Homocysteine. O-Acetyl-L-homoserine + Thiosulfate + Thioredoxin + H+ <=> L-Homocysteine + Sulfite + Thioredoxin disulfide + Acetate (R02026). Catalysed by O-acetylhomoserine (thiol)-lyase: HISP_00025, HISP_01680.
* Imidazole-4-acetaldehyde <=> Imidazole-4-acetate. Imidazole-4-acetaldehyde + NAD+ + H2O <=> Imidazole-4-acetate + NADH + H+ (R04065, EC 1.2.1.3). Catalysed by aldehyde dehydrogenase (NAD+): HISP_04880, HISP_12640, HISP_14760, HISP_17025.
* Nicotinamide-beta-riboside <=> Nicotinamide D-ribonucleotide. Nicotinamide D-ribonucleotide + H2O <=> Nicotinamide-beta-riboside + Orthophosphate (R02323, EC 3.1.3.5). Catalysed by 5'-nucleotidase: HISP_05265; 5'/3'-nucleotidase: HISP_05775; 5'-nucleotidase / UDP-sugar diphosphatase: HISP_01515.
* Nicotinamide D-ribonucleotide <=> NAD+. ATP + Nicotinamide D-ribonucleotide <=> Diphosphate + NAD+ (R00137, EC 2.7.7.1). Catalysed by nicotinamide-nucleotide adenylyltransferase: HISP_12340.
* Nicotinamide D-ribonucleotide <=> Nicotinate D-ribonucleotide. Nicotinamide D-ribonucleotide + H2O <=> Nicotinate D-ribonucleotide + Ammonia (R02322, EC 3.5.1.42). Catalysed by nicotinamide-nucleotide amidase: HISP_06880.
* L-Rhamnulose <=> L-Rhamnulose 1-phosphate. ATP + L-Rhamnulose <=> ADP + L-Rhamnulose 1-phosphate (R03014, EC 2.7.1.5). Catalysed by rhamnulokinase: HISP_18875.
* Deoxycytidine <=> Deoxyuridine. Deoxycytidine + H2O <=> Deoxyuridine + Ammonia (R02485, EC 3.5.4.5). Catalysed by cytidine deaminase: HISP_06075.
* Deoxyuridine <=> dUMP. dUMP + H2O <=> Deoxyuridine + Orthophosphate (R02102, EC 3.1.3.5). Catalysed by 5'-nucleotidase: HISP_05265; 5'/3'-nucleotidase: HISP_05775; 5'-nucleotidase / UDP-sugar diphosphatase: HISP_01515.
* Deoxyuridine <=> Uracil. Deoxyuridine + Orthophosphate <=> Uracil + 2-Deoxy-D-ribose 1-phosphate (R02484, EC 2.4.2.3). Catalysed by uridine phosphorylase: HISP_06070.
* (R)-S-Lactoylglutathione <=> Methylglyoxal. (R)-S-Lactoylglutathione <=> Glutathione + Methylglyoxal (R02530, EC 4.4.1.5). Catalysed by lactoylglutathione lyase: HISP_00240, HISP_10155, HISP_12610, HISP_14925.
* beta-D-Fructose 6-phosphate <=> alpha-D-Glucose 6-phosphate. alpha-D-Glucose 6-phosphate <=> beta-D-Fructose 6-phosphate (R02740, EC 5.3.1.9). Catalysed by glucose-6-phosphate isomerase: HISP_02405.
* 2-Deoxy-D-ribose 1-phosphate <=> 2-Deoxy-D-ribose 5-phosphate (R02749, EC 5.4.2.7). Catalysed by phosphopentomutase: HISP_06080.
* 2-Deoxy-D-ribose 5-phosphate <=> D-Glyceraldehyde 3-phosphate. 2-Deoxy-D-ribose 5-phosphate <=> D-Glyceraldehyde 3-phosphate + Acetaldehyde (R01066, EC 4.1.2.4). Catalysed by deoxyribose-phosphate aldolase: HISP_03380.
* 3-Oxoacyl-[acyl-carrier protein] <=> (3R)-3-Hydroxyacyl-[acyl-carrier protein]. (3R)-3-Hydroxyacyl-[acyl-carrier protein] + NADP+ <=> 3-Oxoacyl-[acyl-carrier protein] + NADPH + H+ (R02767, EC 1.1.1.100). Catalysed by 3-oxoacyl-[acyl-carrier protein] reductase: HISP_00215, HISP_04535, HISP_07860, HISP_19260.
* XTP <=> Xanthosine 5'-phosphate. XTP + H2O <=> Xanthosine 5'-phosphate + Diphosphate (R02720, EC 3.6.1.66). Catalysed by XTP/dITP diphosphohydrolase: HISP_14870.
* 4-Trimethylammoniobutanal <=> 4-Trimethylammoniobutanoate. 4-Trimethylammoniobutanal + NAD+ + H2O <=> 4-Trimethylammoniobutanoate + NADH + H+ (R03283, EC 1.2.1.3). Catalysed by aldehyde dehydrogenase (NAD+): HISP_04880, HISP_12640, HISP_14760, HISP_17025.
* 3'-AMP <=> Adenosine. 3'-AMP + H2O <=> Adenosine + Orthophosphate (R01562, EC 3.1.3.6). Catalysed by 5'/3'-nucleotidase: HISP_05775.
* 3'-UMP <=> Uridine. 3'-UMP + H2O <=> Uridine + Orthophosphate (R01877, EC 3.1.3.6). Catalysed by 5'/3'-nucleotidase: HISP_05775.
* Carbamate <=> Carbamoyl phosphate. ATP + Carbamate <=> ADP + Carbamoyl phosphate (R01395, EC 6.3.5.5). Catalysed by carbamoyl-phosphate synthase large subunit: HISP_03090; carbamoyl-phosphate synthase small subunit: HISP_03105.
* L-Selenocysteine <=> L-Alanine + Hydrogen selenide. L-Selenocysteine + Reduced acceptor <=> Hydrogen selenide + L-Alanine + Acceptor (R03599, EC 4.4.1.16). Catalysed by cysteine desulfurase / selenocysteine lyase: HISP_01865, HISP_13815.
* Hydrogen selenide <=> Selenophosphoric acid. ATP + Hydrogen selenide + H2O <=> AMP + Selenophosphoric acid + Orthophosphate (R03595, EC 2.7.9.3). Catalysed by selenide, water dikinase: HISP_19755.
* Glutaminyl-tRNA <=> L-Glutamyl-tRNA(Gln). Glutaminyl-tRNA + L-Glutamate + Orthophosphate + ADP <=> L-Glutamyl-tRNA(Gln) + L-Glutamine + ATP + H2O (R03905, EC 6.3.5.7). Catalysed by aspartyl-tRNA(Asn)/glutamyl-tRNA(Gln) amidotransferase subunit A: HISP_09910; aspartyl-tRNA(Asn)/glutamyl-tRNA(Gln) amidotransferase subunit B: HISP_11130; aspartyl-tRNA(Asn)/glutamyl-tRNA(Gln) amidotransferase subunit C: HISP_09915; glutamyl-tRNA(Gln) amidotransferase subunit E: HISP_04060; glutamyl-tRNA(Gln) amidotransferase subunit D: HISP_03445.
* 3'-CMP <=> Cytidine. 3'-CMP + H2O <=> Cytidine + Orthophosphate (R02370, EC 3.1.3.6). Catalysed by 5'/3'-nucleotidase: HISP_05775.
* 2-Methylbut-2-enoyl-CoA <=> (S)-2-Methylbutanoyl-CoA. (S)-2-Methylbutanoyl-CoA + Acceptor <=> 2-Methylbut-2-enoyl-CoA + Reduced acceptor (R03172, EC 1.3.8.7). Catalysed by acyl-CoA dehydrogenase: HISP_12665, HISP_17095.
* 5-Hydroxyindoleacetaldehyde <=> 5-Hydroxyindoleacetate. 5-Hydroxyindoleacetaldehyde + NAD+ + H2O <=> 5-Hydroxyindoleacetate + H+ + NADH (R04903, EC 1.2.1.3). Catalysed by aldehyde dehydrogenase (NAD+): HISP_04880, HISP_12640, HISP_14760, HISP_17025.
* Se-Methyl-L-selenocysteine <=> Methaneselenol. Se-Methyl-L-selenocysteine + H2O <=> Pyruvate + Ammonia + Methaneselenol (R09366, EC 4.4.1.1). Catalysed by cystathionine gamma-lyase: HISP_14475.
* Selenohomocysteine <=> L-Selenomethionine. Selenohomocysteine + 5-Methyltetrahydropteroyltri-L-glutamate <=> L-Selenomethionine + Tetrahydropteroyltri-L-glutamate (R09365, EC 2.1.1.14). Catalysed by 5-methyltetrahydropteroyltriglutamate--homocysteine methyltransferase: HISP_05135, HISP_05140.
* L-Selenomethionine <=> Methaneselenol. L-Selenomethionine + H2O <=> Methaneselenol + Ammonia + 2-Oxobutanoate (R04770, EC 4.4.1.1). Catalysed by cystathionine gamma-lyase: HISP_14475.
* L-Selenomethionine <=> Selenomethionyl-tRNA(Met). ATP + L-Selenomethionine + tRNA(Met) <=> AMP + Diphosphate + Selenomethionyl-tRNA(Met) (R04773, EC 6.1.1.10). Catalysed by methionyl-tRNA synthetase: HISP_11850.
* Guanosine 3'-phosphate <=> Guanosine. Guanosine 3'-phosphate + H2O <=> Guanosine + Orthophosphate (R02148, EC 3.1.3.6). Catalysed by 5'/3'-nucleotidase: HISP_05775.
* trans-3-Chloroacrylic acid <=> trans-3-Chloroallyl aldehyde. trans-3-Chloroallyl aldehyde + H2O <=> trans-3-Chloroacrylic acid + 2 H+ (R05237, EC 1.2.1.3). Catalysed by aldehyde dehydrogenase (NAD+): HISP_04880, HISP_12640, HISP_14760, HISP_17025.
* trans-3-Chloroallyl aldehyde <=> trans-3-Chloro-2-propene-1-ol. trans-3-Chloro-2-propene-1-ol + NAD+ <=> trans-3-Chloroallyl aldehyde + NADH + H+ (R05233, EC 1.1.1.1). Catalysed by alcohol dehydrogenase: HISP_04840.
* cis-3-Chloroacrylic acid <=> cis-3-Chloroallyl aldehyde. cis-3-Chloroallyl aldehyde + H2O <=> cis-3-Chloroacrylic acid + 2 H+ (R05238, EC 1.2.1.3). Catalysed by aldehyde dehydrogenase (NAD+): HISP_04880, HISP_12640, HISP_14760, HISP_17025.
* cis-3-Chloroallyl aldehyde <=> cis-3-Chloro-2-propene-1-ol. cis-3-Chloro-2-propene-1-ol + NAD+ <=> cis-3-Chloroallyl aldehyde + NADH + H+ (R05234, EC 1.1.1.1). Catalysed by alcohol dehydrogenase: HISP_04840.
* Chloroacetic acid <=> Chloroacetaldehyde. Chloroacetaldehyde + NAD+ + H2O <=> Chloroacetic acid + NADH + H+ (R05286, EC 1.2.1.3). Catalysed by aldehyde dehydrogenase (NAD+): HISP_04880, HISP_12640, HISP_14760, HISP_17025.
* Chloroacetic acid <=> Glycolate. Chloroacetic acid + H2O <=> Glycolate + Hydrochloric acid (R05287, EC 3.8.1.2). Catalysed by 2-haloacid dehalogenase: HISP_05075.
* 4-Chlorocatechol <=> 5-Chloro-2-hydroxymuconic semialdehyde. 4-Chlorocatechol + Oxygen <=> 5-Chloro-2-hydroxymuconic semialdehyde (R05406, EC 1.13.11.2). Catalysed by catechol 2,3-dioxygenase: HISP_09010.
* Cobalt-precorrin 3 <=> Cobalt-precorrin 4. Cobalt-precorrin 3 + S-Adenosyl-L-methionine <=> Cobalt-precorrin 4 + S-Adenosyl-L-homocysteine (R05809, EC 2.1.1.131). Catalysed by precorrin-3B C17-methyltransferase / cobalt-factor III methyltransferase: HISP_01400, HISP_01405.
* (R)-Lipoate <=> Lipoyl-AMP. ATP + (R)-Lipoate <=> Diphosphate + Lipoyl-AMP (R07770, EC 6.3.1.20). Catalysed by lipoate---protein ligase: HISP_12840.
* Linamarin <=> Acetone cyanohydrin. Linamarin + H2O <=> Acetone cyanohydrin + beta-D-Glucose (R10040, EC 3.2.1.21). Catalysed by beta-glucosidase: HISP_04760, HISP_08780.
* Propan-2-ol <=> Acetone. Propan-2-ol + NAD+ <=> Acetone + NADH + H+ (R10703, EC 1.1.1.-). Catalysed by NAD+-dependent secondary alcohol dehydrogenase Adh1: HISP_10075.
* (S)-2-Aminobutanoate <=> 2-Oxobutanoate. (S)-2-Aminobutanoate + 2-Oxoglutarate <=> 2-Oxobutanoate + L-Glutamate (R10991, EC 2.6.1.42). Catalysed by branched-chain amino acid aminotransferase: HISP_01715, HISP_06955.
* (R)-Lipoate <=> Enzyme N6-(lipoyl)lysine. ATP + (R)-Lipoate + [Lipoyl-carrier protein]-L-lysine <=> Protein N6-(lipoyl)lysine + AMP + Diphosphate (R11143, EC 6.3.1.20). Catalysed by lipoate---protein ligase: HISP_12840.
* Isomaltose <=> D-Glucose. Isomaltose + H2O <=> alpha-D-Glucose + D-Glucose (R01718, EC 3.2.1.10). Catalysed by oligo-1,6-glucosidase: HISP_04995.
* (R)-Lipoate <=> Lipoylprotein. ATP + (R)-Lipoate + Glycine cleavage system H <=> Lipoylprotein + AMP + Diphosphate (R12433, EC 6.3.1.20). Catalysed by lipoate---protein ligase: HISP_12840.
* Dihydrolipoate <=> Dihydrolipoyl-AMP. ATP + Dihydrolipoate <=> Dihydrolipoyl-AMP + Diphosphate (R12434). Catalysed by lipoate---protein ligase: HISP_12840.
* Daidzin <=> Daidzein. Daidzin + H2O <=> Daidzein + beta-D-Glucose (R13051, EC 3.2.1.21). Catalysed by beta-glucosidase: HISP_04760, HISP_08780.

[Other genes on the map]
* HISP_02175: ATP synthase subunit H [K02107]
* HISP_02205: V-type ATP synthase subunit A [K02117; EC 7.1.2.2, 7.2.2.1]
* HISP_02210: V-type ATP synthase subunit B [K02118]
* HISP_02195: ATP synthase subunit C [K02119]
* HISP_02220: ATP synthase subunit D [K02120]
* HISP_02190: ATP synthase subunit E [K02121]
* HISP_02200: ATP synthase subunit F [K02122]
* HISP_02180: ATP synthase subunit I [K02123]
* HISP_02185: ATP synthase subunit K [K02124]
* HISP_07750: cytochrome C oxidase subunit I [K02274; EC 7.1.1.9]
* HISP_08960: cytochrome C oxidase subunit I [K02274; EC 7.1.1.9]
* HISP_09535: cytochrome C oxidase [K02274; EC 7.1.1.9]
* HISP_19470: cytochrome C oxidase [K02274; EC 7.1.1.9]
* HISP_04155: cytochrome C oxidase subunit II [K02275; EC 7.1.1.9]
* HISP_07745: cytochrome C oxidase subunit II [K02275; EC 7.1.1.9]
* HISP_08955: cytochrome C oxidase subunit II [K02275; EC 7.1.1.9]
* HISP_14055: cytochrome C oxidase subunit II [K02275; EC 7.1.1.9]
* HISP_07760: cox-type terminal oxidase subunit III [K02276; EC 7.1.1.9]
* HISP_10060: cox-type terminal oxidase subunit III [K02276; EC 7.1.1.9]
* HISP_14065: hypothetical protein [K02277; EC 7.1.1.9]
* HISP_13495: ferredoxin [K02639]
* HISP_06065: NADH dehydrogenase [K03885; EC 1.6.5.9]
* HISP_09655: NADH dehydrogenase [K03885; EC 1.6.5.9]
* HISP_10495: NADH dehydrogenase [K03885; EC 1.6.5.9]
* HISP_14060: cytochrome C oxidase subunit I [K15408; EC 7.1.1.9]
* HISP_07310: DoxX family protein [K16937; EC 1.8.5.2]
* HISP_07915: glucose dehydrogenase [K22969; EC 1.1.1.47]
* HISP_16885: glucose dehydrogenase [K22969; EC 1.1.1.47]

[Modules complete in this genome]
* Valine/isoleucine biosynthesis, pyruvate => valine / 2-oxobutanoate => isoleucine (M00019)
* Cysteine biosynthesis, serine => cysteine (M00021)
* Tryptophan biosynthesis, chorismate => tryptophan (M00023)
* C10-C20 isoprenoid biosynthesis, bacteria (M00364)
* C10-C20 isoprenoid biosynthesis, archaea (M00365)
* Histidine biosynthesis, PRPP => histidine (M00026)
* De novo purine biosynthesis, PRPP + glutamine => IMP (M00048)
* Adenine ribonucleotide biosynthesis, IMP => ADP,ATP (M00049)
* De novo pyrimidine biosynthesis, glutamine (+ PRPP) => UMP (M00051)
* Pyrimidine ribonucleotide biosynthesis, UMP => UDP/UTP,CDP/CTP (M00052)
* beta-Oxidation, acyl-CoA synthesis (M00086)
* C1-unit interconversion, prokaryotes (M00140)
* Histidine degradation, histidine => N-formiminoglutamate => glutamate (M00045)
* Succinate dehydrogenase, prokaryotes (M00149)
* Citrate cycle, first carbon oxidation, oxaloacetate => 2-oxoglutarate (M00010)
* Citrate cycle, second carbon oxidation, 2-oxoglutarate => oxaloacetate (M00011)
* Glycolysis, core module involving three-carbon compounds (M00002)
* PRPP biosynthesis, ribose-5P => PRPP (M00005)
* Citrate cycle (TCA cycle, Krebs cycle) (M00009)
* Threonine biosynthesis, aspartate => homoserine => threonine (M00018)
* F420 biosynthesis, archaea (M00378)
* Methylaspartate cycle (M00740)
* Propanoyl-CoA metabolism, propanoyl-CoA => succinyl-CoA (M00741)
* Ornithine biosynthesis, mediated by LysW, glutamate => ornithine (M00763)
* Isoleucine biosynthesis, pyruvate => 2-oxobutanoate (M00535)
* Cytochrome c oxidase, prokaryotes (M00155)
* Glycine cleavage system (M00621)
* Assimilatory nitrate reduction, nitrate => ammonia (M00531)
* Isoleucine biosynthesis, threonine => 2-oxobutanoate => isoleucine (M00570)
* V/A-type ATPase, prokaryotes (M00159)
* Leucine biosynthesis, 2-oxoisovalerate => 2-oxoisocaproate (M00432)
* CAM (Crassulacean acid metabolism), dark (M00168)
* Pyruvate oxidation, pyruvate => acetyl-CoA (M00307)
* Semi-phosphorylative Entner-Doudoroff pathway, gluconate => glycerate-3P (M00308)
* C5 isoprenoid biosynthesis, mevalonate pathway, archaea (M00849)
* Arginine biosynthesis, ornithine => arginine (M00844)
* Heme biosynthesis, archaea, siroheme => heme (M00847)
* Molybdenum cofactor biosynthesis, GTP => molybdenum cofactor (M00880)
* Coenzyme A biosynthesis, archaea, 2-oxoisovalerate => 4-phosphopantoate => CoA (M00914)
* UDP-GlcNAc biosynthesis, prokaryotes, Fru-6P => UDP-GlcNAc (M00909)
* Pyridoxal phosphate biosynthesis, R5P + glyceraldehyde-3P + glutamine => pyridoxal-P (M00916)
* Thiamine biosynthesis, archaea, AIR (+ NAD+) => TMP/TPP (M00896)
* Bacterioruberin biosynthesis, archaea, lycopene => bacterioruberin (M01041)
* UDP-ManNAcA biosynthesis, UDP-GlcNAc => UDP-ManNAcA (M01014)
* Sulfur reduction, sulfur => sulfide (M00986)

[Related pathways]
* Glycolysis / Gluconeogenesis; Citrate cycle (TCA cycle); Pentose phosphate pathway; Pentose and glucuronate interconversions; Fructose and mannose metabolism; Galactose metabolism; Ascorbate and aldarate metabolism; Fatty acid biosynthesis; Fatty acid degradation; Steroid biosynthesis; Ubiquinone and other terpenoid-quinone biosynthesis; Oxidative phosphorylation; Arginine biosynthesis; Purine metabolism; Pyrimidine metabolism; Alanine, aspartate and glutamate metabolism; Glycine, serine and threonine metabolism; Monobactam biosynthesis; Cysteine and methionine metabolism; Valine, leucine and isoleucine degradation; Valine, leucine and isoleucine biosynthesis; Lysine biosynthesis; Lysine degradation; Arginine and proline metabolism; Histidine metabolism; Tyrosine metabolism; Phenylalanine metabolism; Chlorocyclohexane and chlorobenzene degradation; Benzoate degradation; Tryptophan metabolism; Phenylalanine, tyrosine and tryptophan biosynthesis; Novobiocin biosynthesis; Phenazine biosynthesis; beta-Alanine metabolism; Phosphonate and phosphinate metabolism; Selenocompound metabolism; Cyanoamino acid metabolism; D-Amino acid metabolism; Glutathione metabolism; Starch and sucrose metabolism; Amino sugar and nucleotide sugar metabolism; Streptomycin biosynthesis; Exopolysaccharide biosynthesis; Teichoic acid biosynthesis; Glycerolipid metabolism; Inositol phosphate metabolism; Glycerophospholipid metabolism; alpha-Linolenic acid metabolism; Sphingolipid metabolism; Pyruvate metabolism; Xylene degradation; Chloroalkane and chloroalkene degradation; Naphthalene degradation; Aminobenzoate degradation; Glyoxylate and dicarboxylate metabolism; Propanoate metabolism; Styrene degradation; Butanoate metabolism; C5-Branched dibasic acid metabolism; One carbon pool by folate; Methane metabolism; Carbon fixation by Calvin cycle; Other carbon fixation pathways; Thiamine metabolism; Riboflavin metabolism; Vitamin B6 metabolism; Nicotinate and nicotinamide metabolism; Pantothenate and CoA biosynthesis; Biotin metabolism; Lipoic acid metabolism; Folate biosynthesis; Porphyrin metabolism; Terpenoid backbone biosynthesis; Carotenoid biosynthesis; Pinene, camphor and geraniol degradation; Sesquiterpenoid and triterpenoid biosynthesis; Nitrogen metabolism; Sulfur metabolism; Degradation of flavonoids; Biosynthesis of various plant secondary metabolites
